One subsystem of L_lactis_3A (DriesClose/Validation-PaRMMoSaHN), a genome-scale metabolic model of an organism or community that the file does not name: 3 reactions and 1 gene.

1. rxn04674, EC 2.1.1.163
   S-Adenosyl-L-methionine + Demethylphylloquinone => H+ + S-Adenosyl-homocysteine + Vitamin K1  (cytosol)
   Genes: EABAIN_09005

2. S-adenosylmethione:2-demthylmenaquinole methyltransferase (menaquinone 8), EC 2.1.1.163
   S-Adenosyl-L-methionine + 2-Demethylmenaquinol 8 => H+ + S-Adenosyl-homocysteine + Menaquinol 8  (cytosol)
   Genes: EABAIN_09005

3. RXN-9220, EC 2.1.1.163
   S-Adenosyl-L-methionine + 2-[(2E,6E,10E,14E,18E)-3,7,11,15,19,23-hexamethyltetracosa-2,6,10,14,18,22-hexaen-1-yl]naphthalene-1,4-diol => H+ + S-Adenosyl-homocysteine + Menaquinol6  (cytosol)
   Genes: EABAIN_09005

Subsystem: menaquinol-7 biosynthesis